Pathway: Benzoate degradation - Brachyspira hyodysenteriae WA1
KEGG pathway bhy00362
Organism: Brachyspira hyodysenteriae WA1 (Prokaryotes > Bacteria > Spirochaetota > Brachyspira)
Projected from a reference pathway through KEGG orthologs, so not all of it need apply to this organism.
Only part of this genome's gene assignments is listed here.
Class: Metabolism > Xenobiotics biodegradation and metabolism

## Reactions
* 2-Carboxy-2,5-dihydro-5-oxofuran-2-acetate <=> 2-Oxo-2,3-dihydrofuran-5-acetate. 2-Carboxy-2,5-dihydro-5-oxofuran-2-acetate <=> 2-Oxo-2,3-dihydrofuran-5-acetate + CO2 (R03470, EC 4.1.1.44). Catalysed by 4-carboxymuconolactone decarboxylase: BHWA1_00655.
* (S)-3-Hydroxybutanoyl-CoA => Acetoacetyl-CoA. (S)-3-Hydroxybutanoyl-CoA + NADP+ <=> Acetoacetyl-CoA + NADPH + H+ (R01976, EC 1.1.1.157). Catalysed by 3-hydroxybutyryl-CoA dehydrogenase: crt (BHWA1_00112).
* Acetoacetyl-CoA => Acetyl-CoA. 2 Acetyl-CoA <=> CoA + Acetoacetyl-CoA (R00238, EC 2.3.1.9). Catalysed by acetyl-CoA C-acetyltransferase: BHWA1_00110, BHWA1_01674.
* Glutaconyl-1-CoA => Crotonoyl-CoA. Glutaconyl-1-CoA <=> Crotonoyl-CoA + CO2 (R03028, EC 1.3.8.6, 7.2.4.5). Catalysed by carboxybiotin decarboxylase: BHWA1_00381, oadB (BHWA1_02045); glutaconyl-CoA/methylmalonyl-CoA decarboxylase subunit gamma: accB (BHWA1_02044); glutaconyl-CoA/methylmalonyl-CoA decarboxylase subunit delta: BHWA1_02043.
